# Biosynthesis of cofactors - Streptomyces sp. SirexAA-E (part 2 of 2)
KEGG pathway ssx01240
Organism: Streptomyces sp. SirexAA-E (Prokaryotes > Bacteria > Actinomycetota > Streptomyces)
Genes are placed on KEGG's reference pathway by orthology. The organism may not use every step.
Only part of this genome's gene assignments is listed here.

[Cobalamin biosynthesis, anaerobic, uroporphyrinogen III => sirohydrochlorin => cobyrinate a,c-diamide (module M00924, partly present)]
Step 13: Cobyrinate => Cob(II)yrinate a,c diamide. Cobyrinate + 2 L-Glutamine + 2 ATP + 2 H2O <=> Cob(II)yrinate a,c diamide + 2 L-Glutamate + 2 ADP + 2 Orthophosphate (R05815, EC 6.3.5.11). Catalysed by cobyrinic acid a,c-diamide synthase: SACTE_1278.

[Cobalamin biosynthesis, aerobic, uroporphyrinogen III => precorrin 2 => cobyrinate a,c-diamide (module M00925, partly present)]
Step 1: Uroporphyrinogen III => Precorrin 2. Reaction R03194 (SACTE_0959, SACTE_2778), as in step 6 of module M00846.
Step 2: Precorrin 2 => Precorrin 3A. S-Adenosyl-L-methionine + Precorrin 2 <=> S-Adenosyl-L-homocysteine + Precorrin 3A + H+ (R03948, EC 2.1.1.130). Catalysed by precorrin-2 C20-methyltransferase / precorrin-3B C17-methyltransferase: SACTE_3449.
Step 3: Precorrin 3A => Precorrin 3B. Precorrin 3A + Oxygen + NADH + H+ <=> Precorrin 3B + NAD+ + H2O (R05217, EC 1.14.13.83). Catalysed by precorrin-3B synthase: SACTE_3451.
Step 4: Precorrin 3B => Precorrin 4. S-Adenosyl-L-methionine + Precorrin 3B <=> S-Adenosyl-L-homocysteine + Precorrin 4 (R05180, EC 2.1.1.131). Catalysed by precorrin-2 C20-methyltransferase / precorrin-3B C17-methyltransferase: SACTE_3449.
Step 5: Precorrin 4 => Precorrin 5. S-Adenosyl-L-methionine + Precorrin 4 <=> S-Adenosyl-L-homocysteine + Precorrin 5 (R05181, EC 2.1.1.133). Catalysed by precorrin-4/cobalt-precorrin-4 C11-methyltransferase: SACTE_3446.
Step 6: Precorrin 5 => Precorrin 6X. Reaction R05219.
Step 7: Precorrin 6X => Precorrin 6Y. Precorrin 6Y + NADP+ <=> Precorrin 6X + NADPH + H+ (R05150, EC 1.3.1.54). Catalysed by precorrin-6A/cobalt-precorrin-6A reductase: SACTE_3448.
Step 8: Precorrin 6Y => Precorrin 8X. 2 S-Adenosyl-L-methionine + Precorrin 6Y <=> 2 S-Adenosyl-L-homocysteine + Precorrin 8X + CO2 (R05149, EC 2.1.1.132). Catalysed by precorrin-6B C5,15-methyltransferase / cobalt-precorrin-6B C5,C15-methyltransferase: SACTE_0961, SACTE_3445.
Step 9: Precorrin 8X <=> Hydrogenobyrinate (R05177, EC 5.4.99.61). Catalysed by precorrin-8X/cobalt-precorrin-8 methylmutase: SACTE_3450.
Step 10: Hydrogenobyrinate => Hydrogenobyrinate a,c diamide. Hydrogenobyrinate + 2 L-Glutamine + 2 ATP + 2 H2O <=> Hydrogenobyrinate a,c diamide + 2 Orthophosphate + 2 L-Glutamate + 2 ADP (R05224, EC 6.3.5.9). Catalysed by cobyrinic acid a,c-diamide synthase: SACTE_1278.
Step 11: Hydrogenobyrinate a,c diamide => Cob(II)yrinate a,c diamide. Hydrogenobyrinate a,c diamide + Cobalt ion + ATP + H2O <=> Cob(II)yrinate a,c diamide + Orthophosphate + ADP + H+ (R05227, EC 6.6.1.2). Catalysed by cobaltochelatase CobN: SACTE_3452.

[De novo pyrimidine biosynthesis, glutamine (+ PRPP) => UMP (module M00051, partly present)]
Step 1: L-Glutamine => Carbamoyl phosphate. 2 ATP + L-Glutamine + HCO3- + H2O <=> 2 ADP + Orthophosphate + L-Glutamate + Carbamoyl phosphate (R00575, EC 6.3.5.5). Catalysed by carbamoyl-phosphate synthase large subunit: SACTE_0887; carbamoyl-phosphate synthase small subunit: SACTE_0888.
Step 2: Carbamoyl phosphate => N-Carbamoyl-L-aspartate. Carbamoyl phosphate + L-Aspartate <=> Orthophosphate + N-Carbamoyl-L-aspartate (R01397, EC 2.1.3.2). Catalysed by aspartate carbamoyltransferase catalytic subunit: SACTE_0891.
Step 3: N-Carbamoyl-L-aspartate => (S)-Dihydroorotate. (S)-Dihydroorotate + H2O <=> N-Carbamoyl-L-aspartate (R01993, EC 3.5.2.3). Catalysed by dihydroorotase: SACTE_0890.
Step 4: (S)-Dihydroorotate => Orotate. (S)-Dihydroorotate + Quinone <=> Orotate + Hydroquinone (R01868, EC 1.3.5.2). Catalysed by dihydroorotate dehydrogenase: SACTE_0886.
Step 5: Orotate + 5-Phospho-alpha-D-ribose 1-diphosphate => Orotidine 5'-phosphate. Orotidine 5'-phosphate + Diphosphate <=> Orotate + 5-Phospho-alpha-D-ribose 1-diphosphate (R01870, EC 2.4.2.10). Catalysed by orotate phosphoribosyltransferase: SACTE_3079.
Step 6: Orotidine 5'-phosphate => UMP. Orotidine 5'-phosphate <=> UMP + CO2 (R00965, EC 4.1.1.23). Catalysed by orotidine-5'-phosphate decarboxylase: SACTE_0885.

[NAD biosynthesis, tryptophan => quinolinate => NAD (module M00912, partly present)]
Step 1: L-Tryptophan => L-Formylkynurenine. L-Tryptophan + Oxygen <=> L-Formylkynurenine (R00678, EC 1.13.11.11). Catalysed by tryptophan 2,3-dioxygenase: SACTE_3074.
Step 2: L-Formylkynurenine => L-Kynurenine. Reaction R01959.
Step 3: L-Kynurenine => 3-Hydroxy-L-kynurenine. Reaction R01960.
Step 4: 3-Hydroxy-L-kynurenine => 3-Hydroxyanthranilate. 3-Hydroxy-L-kynurenine + H2O <=> 3-Hydroxyanthranilate + L-Alanine (R02668, EC 3.7.1.3). Catalysed by kynureninase: SACTE_3073.
Step 5: 3-Hydroxyanthranilate => 2-Amino-3-carboxymuconate semialdehyde. 3-Hydroxyanthranilate + Oxygen <=> 2-Amino-3-carboxymuconate semialdehyde (R02665, EC 1.13.11.6). Catalysed by 3-hydroxyanthranilate 3,4-dioxygenase: SACTE_4111.
Step 6: 2-Amino-3-carboxymuconate semialdehyde => Quinolinate. Quinolinate + H2O <=> 2-Amino-3-carboxymuconate semialdehyde (R04293). Non-enzymatic.
Step 7: Quinolinate => Nicotinate D-ribonucleotide. Reaction R03348 (SACTE_2827), as in step 3 of module M00115.
Step 8: Nicotinate D-ribonucleotide => Deamino-NAD+. Reaction R03005 (SACTE_1989), as in step 4 of module M00115.
Step 9: Deamino-NAD+ => NAD+. Reaction R00257 (SACTE_1681), as in step 5 of module M00115.

[Thiamine biosynthesis, prokaryotes, AIR (+ DXP/glycine) => TMP/TPP (module M00895, partly present)]
Step 1: Sulfur-carrier protein => Adenylyl-[sulfur-carrier protein]. Reaction R07459.
Step 2: Adenylyl-[sulfur-carrier protein] => Thiocarboxy-[sulfur-carrier protein]. Reaction R07461.
Step 3: New starting compound: Glycine => Iminoglycine. Glycine + Oxygen <=> Iminoglycine + Hydrogen peroxide (R07463, EC 1.4.3.19). Catalysed by glycine oxidase: SACTE_1539.
Step 4: 1-Deoxy-D-xylulose 5-phosphate + Iminoglycine + Thiocarboxy-[sulfur-carrier protein] => 2-[(2R,5Z)-2-Carboxy-4-methylthiazol-5(2H)-ylidene]ethyl phosphate. 1-Deoxy-D-xylulose 5-phosphate + Iminoglycine + Thiocarboxy-[sulfur-carrier protein] <=> 2-[(2R,5Z)-2-Carboxy-4-methylthiazol-5(2H)-ylidene]ethyl phosphate + Sulfur-carrier protein + 2 H2O (R10247, EC 2.8.1.10). Catalysed by thiazole synthase: SACTE_1541.
Step 5: 2-[(2R,5Z)-2-Carboxy-4-methylthiazol-5(2H)-ylidene]ethyl phosphate => 2-(2-Carboxy-4-methylthiazol-5-yl)ethyl phosphate. Reaction R09977.
Step 6: New starting compound: Aminoimidazole ribotide => 4-Amino-2-methyl-5-(phosphooxymethyl)pyrimidine. Aminoimidazole ribotide + S-Adenosyl-L-methionine <=> 4-Amino-2-methyl-5-(phosphooxymethyl)pyrimidine + 5'-Deoxyadenosine + L-Methionine + Formate + CO (R03472, EC 4.1.99.17). Catalysed by phosphomethylpyrimidine synthase: SACTE_3361.
Step 7: 4-Amino-2-methyl-5-(phosphooxymethyl)pyrimidine => 4-Amino-5-hydroxymethyl-2-methylpyrimidine diphosphate. ATP + 4-Amino-2-methyl-5-(phosphooxymethyl)pyrimidine <=> ADP + 4-Amino-5-hydroxymethyl-2-methylpyrimidine diphosphate (R04509, EC 2.7.4.7). Catalysed by hydroxymethylpyrimidine/phosphomethylpyrimidine kinase: SACTE_4784.
Step 8: 4-Amino-5-hydroxymethyl-2-methylpyrimidine diphosphate + 2-(2-Carboxy-4-methylthiazol-5-yl)ethyl phosphate => Thiamin monophosphate. 4-Amino-5-hydroxymethyl-2-methylpyrimidine diphosphate + 2-(2-Carboxy-4-methylthiazol-5-yl)ethyl phosphate <=> Thiamin monophosphate + Diphosphate + CO2 (R10712, EC 2.5.1.3). Catalysed by thiamine-phosphate pyrophosphorylase: SACTE_1536.
Step 9: Thiamin monophosphate => Thiamin diphosphate. ATP + Thiamin monophosphate <=> ADP + Thiamin diphosphate (R00617, EC 2.7.4.16). Catalysed by thiamine-monophosphate kinase: SACTE_4783.

[Molybdenum cofactor biosynthesis, GTP => molybdenum cofactor (module M00880, partly present)]
Step 1: GTP => (8S)-3',8-Cyclo-7,8-dihydroguanosine 5'-triphosphate. GTP + S-Adenosyl-L-methionine + Reduced acceptor <=> (8S)-3',8-Cyclo-7,8-dihydroguanosine 5'-triphosphate + 5'-Deoxyadenosine + L-Methionine + Acceptor (R09394, EC 4.1.99.22). Catalysed by GTP 3',8-cyclase: SACTE_1247.
Step 2: (8S)-3',8-Cyclo-7,8-dihydroguanosine 5'-triphosphate => Precursor Z. (8S)-3',8-Cyclo-7,8-dihydroguanosine 5'-triphosphate + H2O <=> Precursor Z + Diphosphate (R11372, EC 4.6.1.17). Catalysed by cyclic pyranopterin monophosphate synthase: SACTE_2641.
Step 3: Precursor Z => Molybdopterin. Precursor Z + 2 Thiocarboxy-[sulfur-carrier protein] <=> Molybdopterin + 2 Sulfur-carrier protein (R09395, EC 2.8.1.12). Catalysed by molybdopterin synthase catalytic subunit: SACTE_4432.
Step 4: Molybdopterin => Adenylated molybdopterin. Reaction R09726.
Step 5: Adenylated molybdopterin => Molybdoenzyme molybdenum cofactor. Adenylated molybdopterin + Molybdate <=> Molybdoenzyme molybdenum cofactor + AMP + H2O (R09735, EC 2.10.1.1). Catalysed by molybdopterin molybdotransferase: SACTE_2642, SACTE_3254.

[C1-unit interconversion, prokaryotes (module M00140, partly present)]
Step 1: Tetrahydrofolate => 5,10-Methylenetetrahydrofolate. 5,10-Methylenetetrahydrofolate + Glycine + H2O <=> Tetrahydrofolate + L-Serine (R00945, EC 2.1.2.1). Catalysed by glycine hydroxymethyltransferase: SACTE_4538, SACTE_4559, SACTE_4669.
Step 2: 5,10-Methylenetetrahydrofolate <=> 5,10-Methenyltetrahydrofolate. 5,10-Methylenetetrahydrofolate + NADP+ <=> 5,10-Methenyltetrahydrofolate + NADPH (R01220, EC 1.5.1.5). Catalysed by methylenetetrahydrofolate dehydrogenase (NADP+) / methenyltetrahydrofolate cyclohydrolase: SACTE_4081.
Step 3: 5,10-Methenyltetrahydrofolate <=> 10-Formyltetrahydrofolate. 5,10-Methenyltetrahydrofolate + H2O <=> 10-Formyltetrahydrofolate + H+ (R01655, EC 3.5.4.9). Catalysed by methylenetetrahydrofolate dehydrogenase (NADP+) / methenyltetrahydrofolate cyclohydrolase: SACTE_4081.
Step 4: 10-Formyltetrahydrofolate => Tetrahydrofolate. Reaction R00943.

[Further reactions]
  Malonyl-[acp] methyl ester => 3-Ketoglutaryl-[acp] methyl ester. Malonyl-[acp] methyl ester + Malonyl-[acyl-carrier protein] <=> 3-Ketoglutaryl-[acp] methyl ester + CO2 + Acyl-carrier protein (R10115, EC 2.3.1.179). Catalysed by 3-oxoacyl-[acyl-carrier-protein] synthase II: SACTE_1889, SACTE_5280, SACTE_5421.
  3-Ketoglutaryl-[acp] methyl ester => 3-Hydroxyglutaryl-[acp] methyl ester. 3-Ketoglutaryl-[acp] methyl ester + NADPH + H+ <=> 3-Hydroxyglutaryl-[acp] methyl ester + NADP+ (R10116, EC 1.1.1.100). Catalysed by 3-oxoacyl-[acyl-carrier protein] reductase: SACTE_0720, SACTE_1240, SACTE_1258, SACTE_1732, SACTE_2707, SACTE_3781, SACTE_5067, SACTE_5191, SACTE_5483, SACTE_6155.
  Glutaryl-[acp] methyl ester => 3-Ketopimeloyl-[acp] methyl ester. Glutaryl-[acp] methyl ester + Malonyl-[acyl-carrier protein] <=> 3-Ketopimeloyl-[acp] methyl ester + CO2 + Acyl-carrier protein (R10119, EC 2.3.1.179). Catalysed by 3-oxoacyl-[acyl-carrier-protein] synthase II: SACTE_1889, SACTE_5280, SACTE_5421.
  3-Ketopimeloyl-[acp] methyl ester => 3-Hydroxypimeloyl-[acp] methyl ester. 3-Ketopimeloyl-[acp] methyl ester + NADPH + H+ <=> 3-Hydroxypimeloyl-[acp] methyl ester + NADP+ (R10120, EC 1.1.1.100). Catalysed by 3-oxoacyl-[acyl-carrier protein] reductase: SACTE_0720, SACTE_1240, SACTE_1258, SACTE_1732, SACTE_2707, SACTE_3781, SACTE_5067, SACTE_5191, SACTE_5483, SACTE_6155.
  Demethylmenaquinol => Menaquinol. Demethylmenaquinol + S-Adenosyl-L-methionine <=> Menaquinol + S-Adenosyl-L-homocysteine (R09736, EC 2.1.1.163). Catalysed by demethylmenaquinone methyltransferase / 2-methoxy-6-polyprenyl-1,4-benzoquinol methylase: SACTE_3871.
  4-Hydroxybenzoate + all-trans-Polyprenyl diphosphate => 4-Hydroxy-3-polyprenylbenzoate. all-trans-Polyprenyl diphosphate + 4-Hydroxybenzoate <=> 4-Hydroxy-3-polyprenylbenzoate + Diphosphate (R05000, EC 2.5.1.39). Catalysed by 4-hydroxybenzoate polyprenyltransferase: SACTE_2719.
  4-Hydroxy-3-polyprenylbenzoate => 2-Polyprenylphenol. 2-Polyprenylphenol + CO2 <=> 4-Hydroxy-3-polyprenylbenzoate (R04985, EC 4.1.1.98). Catalysed by 4-hydroxy-3-polyprenylbenzoate decarboxylase: SACTE_2720; flavin prenyltransferase: SACTE_2717.
  2-Methoxy-6-all-trans-polyprenyl-1,4-benzoquinol => 5-Methoxy-2-methyl-3-(all-trans-polyprenyl)benzene-1,4-diol. S-Adenosyl-L-methionine + 2-Methoxy-6-all-trans-polyprenyl-1,4-benzoquinol <=> S-Adenosyl-L-homocysteine + 5-Methoxy-2-methyl-3-(all-trans-polyprenyl)benzene-1,4-diol (R09737, EC 2.1.1.201). Catalysed by demethylmenaquinone methyltransferase / 2-methoxy-6-polyprenyl-1,4-benzoquinol methylase: SACTE_3871.
  D-Fructose 6-phosphate => D-Mannose 6-phosphate. D-Mannose 6-phosphate <=> D-Fructose 6-phosphate (R00772, EC 5.3.1.8). Catalysed by mannose-6-phosphate isomerase: SACTE_2492.
  D-Mannose 1-phosphate => GDP-mannose. GTP + D-Mannose 1-phosphate <=> Diphosphate + GDP-mannose (R00885, EC 2.7.7.13). Catalysed by mannose-1-phosphate guanylyltransferase: SACTE_2505.
  Glycine => 5-Aminolevulinate. Succinyl-CoA + Glycine <=> 5-Aminolevulinate + CoA + CO2 (R00830, EC 2.3.1.37). Catalysed by 5-aminolevulinate synthase: SACTE_2174.
  7,8-Dihydroneopterin => 6-(Hydroxymethyl)-7,8-dihydropterin. 7,8-Dihydroneopterin <=> Glycolaldehyde + 6-(Hydroxymethyl)-7,8-dihydropterin (R03504, EC 4.1.2.25). Catalysed by 7,8-dihydroneopterin aldolase/epimerase/oxygenase: SACTE_2846.
  6-(Hydroxymethyl)-7,8-dihydropterin => Dihydropteroate. 6-(Hydroxymethyl)-7,8-dihydropterin + 4-Aminobenzoate <=> Dihydropteroate + H2O (R03066, EC 2.5.1.15). Catalysed by dihydropteroate synthase: SACTE_2844, SACTE_4372.
  6-Hydroxymethyl-7,8-dihydropterin diphosphate => Dihydropteroate. 6-Hydroxymethyl-7,8-dihydropterin diphosphate + 4-Aminobenzoate <=> Diphosphate + Dihydropteroate (R03067, EC 2.5.1.15). Catalysed by dihydropteroate synthase: SACTE_2844, SACTE_4372.
  Dihydropteroate => Dihydrofolate. ATP + Dihydropteroate + L-Glutamate <=> ADP + Orthophosphate + Dihydrofolate (R02237, EC 6.3.2.12, 6.3.2.17). Catalysed by dihydrofolate synthase / folylpolyglutamate synthase: SACTE_2035.
  D-Glucose 1-phosphate => UDP-glucose. UTP + D-Glucose 1-phosphate <=> Diphosphate + UDP-glucose (R00289, EC 2.7.7.9). Catalysed by UTP--glucose-1-phosphate uridylyltransferase: SACTE_2643.
  UDP-glucose => UDP-glucuronate. UDP-glucose + H2O + 2 NAD+ <=> UDP-glucuronate + 2 NADH + 2 H+ (R00286, EC 1.1.1.22). Catalysed by UDPglucose 6-dehydrogenase: SACTE_2519, SACTE_3119.
  2-Oxo-3-hydroxy-4-phosphobutanoate <=> O-Phospho-4-hydroxy-L-threonine. O-Phospho-4-hydroxy-L-threonine + 2-Oxoglutarate <=> 2-Oxo-3-hydroxy-4-phosphobutanoate + L-Glutamate (R05085, EC 2.6.1.52). Catalysed by phosphoserine aminotransferase: SACTE_3803.
  Pyridoxine phosphate => Pyridoxal phosphate. Pyridoxine phosphate + Oxygen <=> Hydrogen peroxide + Pyridoxal phosphate (R00278, EC 1.4.3.5). Catalysed by pyridoxamine 5'-phosphate oxidase: SACTE_3830, SACTE_3855, SACTE_4978.
  (2S)-2-Phospholactate => (2S)-Lactyl-2-diphospho-5'-guanosine. (2S)-2-Phospholactate + GTP <=> (2S)-Lactyl-2-diphospho-5'-guanosine + Diphosphate (R09397, EC 2.7.7.68). Catalysed by 2-phospho-L-lactate/phosphoenolpyruvate guanylyltransferase: SACTE_4777.
  (2S)-Lactyl-2-diphospho-5'-guanosine + 7,8-Didemethyl-8-hydroxy-5-deazariboflavin => Coenzyme F420-0. 7,8-Didemethyl-8-hydroxy-5-deazariboflavin + (2S)-Lactyl-2-diphospho-5'-guanosine <=> Coenzyme F420-0 + GMP (R09398, EC 2.7.8.28). Catalysed by LPPG:FO 2-phospho-L-lactate transferase: SACTE_2502.
  3-Aminopropanal => beta-Alanine. 3-Aminopropanal + NAD+ + H2O <=> beta-Alanine + NADH + H+ (R00904, EC 1.2.1.3). Catalysed by aldehyde dehydrogenase (NAD+): SACTE_0871, SACTE_1149, SACTE_2724, SACTE_2864, SACTE_4172.
  8-Amino-7-(carboxyamino)nonanoate => Dethiobiotin. 8-Amino-7-(carboxyamino)nonanoate + ATP <=> Dethiobiotin + ADP + Orthophosphate (R12934, EC 6.3.3.3). Catalysed by dethiobiotin synthetase: SACTE_0661.
  L-Glutamate => gamma-L-Glutamyl-L-cysteine. ATP + L-Glutamate + L-Cysteine <=> ADP + Orthophosphate + gamma-L-Glutamyl-L-cysteine (R00894, EC 6.3.2.2). Catalysed by glutamate---cysteine ligase: SACTE_6225.
  D-Ribose 5-phosphate + D-Glyceraldehyde 3-phosphate + L-Glutamine => Pyridoxal phosphate. D-Ribose 5-phosphate + D-Glyceraldehyde 3-phosphate + L-Glutamine <=> Pyridoxal phosphate + L-Glutamate + 3 H2O + Orthophosphate (R10089, EC 4.3.3.6). Catalysed by pyridoxal 5'-phosphate synthase pdxS subunit: SACTE_0926; pyridoxal 5'-phosphate synthase pdxT subunit: SACTE_0925.
  7,8-Dihydroneopterin 3'-triphosphate => 7,8-Dihydroneopterin. 7,8-Dihydroneopterin 3'-triphosphate + 3 H2O <=> 7,8-Dihydroneopterin + 3 Orthophosphate (R04620, EC 3.1.3.1). Catalysed by alkaline phosphatase D: SACTE_0681, SACTE_1160, SACTE_1713.
  Chorismate => 4-Amino-4-deoxychorismate. Chorismate + L-Glutamine <=> 4-Amino-4-deoxychorismate + L-Glutamate (R01716, EC 2.6.1.85). Catalysed by para-aminobenzoate synthetase component II: SACTE_3288; para-aminobenzoate synthetase component I: SACTE_0951.
  Phylloquinone => Phylloquinol. Phylloquinone + NADH + H+ <=> Phylloquinol + NAD+ (R03816, EC 1.6.5.2). Catalysed by NAD(P)H dehydrogenase (quinone): SACTE_5530; NAD(P)H dehydrogenase (quinone): SACTE_2859; NAD(P)H dehydrogenase (quinone): SACTE_0502, SACTE_3912, SACTE_5053.
  Heme => Heme O. Heme + H2O + trans,trans-Farnesyl diphosphate <=> Heme O + Diphosphate (R07411, EC 2.5.1.141). Catalysed by heme o synthase: SACTE_1354.
  Heme O => Heme A. Heme O + H2O + 2 Acceptor <=> Heme A + 2 Reduced acceptor (R07412, EC 1.17.99.9). Catalysed by heme a synthase: SACTE_1352.
  GTP => 7,8-Dihydroneopterin 3'-triphosphate. GTP + H2O <=> 7,8-Dihydroneopterin 3'-triphosphate + Formate (R00424, EC 3.5.4.16). Catalysed by GTP cyclohydrolase IA: SACTE_2849.
  4-Methyl-5-(2-phosphooxyethyl)thiazole + 4-Amino-5-hydroxymethyl-2-methylpyrimidine diphosphate => Thiamin monophosphate. 4-Amino-5-hydroxymethyl-2-methylpyrimidine diphosphate + 4-Methyl-5-(2-phosphooxyethyl)thiazole <=> Diphosphate + Thiamin monophosphate (R03223, EC 2.5.1.3). Catalysed by thiamine-phosphate pyrophosphorylase: SACTE_1536.
  Menaquinone => Menaquinol. Menaquinone + H+ + NADH <=> Menaquinol + NAD+ (R02964, EC 1.6.5.2). Catalysed by NAD(P)H dehydrogenase (quinone): SACTE_5530; NAD(P)H dehydrogenase (quinone): SACTE_2859; NAD(P)H dehydrogenase (quinone): SACTE_0502, SACTE_3912, SACTE_5053.
  NAD+ => NADP+. ATP + NAD+ <=> ADP + NADP+ (R00104, EC 2.7.1.23). Catalysed by NAD+ kinase: SACTE_1210.
  Tetrahydrofolate <=> THF-L-glutamate. ATP + Tetrahydrofolate + L-Glutamate <=> ADP + Orthophosphate + THF-L-glutamate (R00942, EC 6.3.2.17). Catalysed by dihydrofolate synthase / folylpolyglutamate synthase: SACTE_2035.
  4-Amino-5-hydroxymethyl-2-methylpyrimidine => 4-Amino-2-methyl-5-(phosphooxymethyl)pyrimidine. ATP + 4-Amino-5-hydroxymethyl-2-methylpyrimidine <=> ADP + 4-Amino-2-methyl-5-(phosphooxymethyl)pyrimidine (R03471, EC 2.7.1.49). Catalysed by hydroxymethylpyrimidine/phosphomethylpyrimidine kinase: SACTE_4784.
  Enzyme N6-(dihydrolipoyl)lysine <=> Enzyme N6-(lipoyl)lysine. Enzyme N6-(dihydrolipoyl)lysine + NAD+ <=> Enzyme N6-(lipoyl)lysine + NADH + H+ (R07618, EC 1.8.1.4). Catalysed by dihydrolipoyl dehydrogenase: SACTE_1604.
  L-Methionine => S-Adenosyl-L-methionine. Orthophosphate + Diphosphate + S-Adenosyl-L-methionine <=> ATP + L-Methionine + H2O (R00177, EC 2.5.1.6). Catalysed by S-adenosylmethionine synthetase: SACTE_0880, SACTE_6324.
  Nicotinamide => Nicotinate. Nicotinamide + H2O <=> Nicotinate + Ammonia (R01268, EC 3.5.1.19). Catalysed by nicotinamidase/pyrazinamidase: SACTE_2394.
  Nicotinate => Nicotinate D-ribonucleotide. Nicotinate D-ribonucleotide + Diphosphate + ADP + Orthophosphate <=> Nicotinate + 5-Phospho-alpha-D-ribose 1-diphosphate + ATP + H2O + H+ (R01724, EC 6.3.4.21). Catalysed by nicotinate phosphoribosyltransferase: SACTE_2393.
  Cob(I)alamin => Cobamide coenzyme. ATP + Cob(I)alamin <=> Triphosphate + Cobamide coenzyme (R01492, EC 2.5.1.17). Catalysed by cob(I)alamin adenosyltransferase: SACTE_4575; cob(I)alamin adenosyltransferase: SACTE_1277.
  3-(4-Hydroxyphenyl)pyruvate => Homogentisate. 3-(4-Hydroxyphenyl)pyruvate + Oxygen <=> Homogentisate + CO2 (R02521, EC 1.13.11.27). Catalysed by 4-hydroxyphenylpyruvate dioxygenase: SACTE_2403.
  L-Cysteine => [Enzyme]-S-sulfanylcysteine. [Enzyme]-cysteine + L-Cysteine <=> [Enzyme]-S-sulfanylcysteine + L-Alanine (R07460, EC 2.8.1.7). Catalysed by cysteine desulfurase: SACTE_1583, SACTE_4687.
  Octanoic acid => [Lipoyl-carrier protein E2]-N6-octanoyl-L-lysine. ATP + Octanoic acid + Lipoyl-carrier protein E2 <=> [Lipoyl-carrier protein E2]-N6-octanoyl-L-lysine + AMP + Diphosphate (R12429, EC 6.3.1.20). Catalysed by lipoate---protein ligase: SACTE_5622.
  THF-polyglutamate <=> THF-polyglutamate. ATP + THF-polyglutamate(n) + L-Glutamate <=> ADP + Orthophosphate + THF-polyglutamate(n+1) (R04241, EC 6.3.2.17). Catalysed by dihydrofolate synthase / folylpolyglutamate synthase: SACTE_2035.

[Other genes on the map]
  SACTE_2847: 2-amino-4-hydroxy-6-hydroxymethyldihydropteridine pyrophosphokinase [K00950; EC 2.7.6.3]

[Modules complete in this genome]
  Riboflavin biosynthesis, plants and bacteria, GTP => riboflavin/FMN/FAD (M00125)
  Adenine ribonucleotide biosynthesis, IMP => ADP,ATP (M00049)
  Pyrimidine ribonucleotide biosynthesis, UMP => UDP/UTP,CDP/CTP (M00052)
  NAD biosynthesis, aspartate => quinolinate => NAD (M00115)
  Pantothenate biosynthesis, valine/L-aspartate => pantothenate (M00119)
  Coenzyme A biosynthesis, pantothenate => CoA (M00120)
  Heme biosynthesis, plants and bacteria, glutamate => heme (M00121)
  Cobalamin biosynthesis, cobyrinate a,c-diamide => cobalamin (M00122)
  Biotin biosynthesis, pimeloyl-ACP/CoA => biotin (M00123)
  Siroheme biosynthesis, glutamyl-tRNA => siroheme (M00846)
  Lipoic acid biosynthesis, plants and bacteria, octanoyl-ACP => dihydrolipoyl-E2/H (M00881)
  Heme biosynthesis, bacteria, glutamyl-tRNA => coproporphyrin III => heme (M00926)
  Pyridoxal phosphate biosynthesis, R5P + glyceraldehyde-3P + glutamine => pyridoxal-P (M00916)
  Menaquinone biosynthesis, futalosine pathway (M00930)
